One subsystem of blankName (bsc-life/mteapy), a genome-scale metabolic model of Homo sapiens: 57 reactions and 3 genes.

- CoA + O-acetylcarnitine <-> acetyl-CoA + L-carnitine in the cytosol. Acetyl-CoA:carnitine O-acetyltransferase (EC 2.3.1.21), encoded by CPT1A or CPT1C or CPT1B. PMID 14598172, 2351134, 6361812, 8132483.
- butyryl-CoA + L-carnitine <-> CoA + O-butanoylcarnitine in the cytosol. MAR00159 (EC 2.3.1.21), encoded by CPT1A or CPT1C or CPT1B. PMID 12133002, 4475632, 5810070.
- CoA + O-propanoylcarnitine <-> L-carnitine + propanoyl-CoA in the cytosol. MAR02594 (EC 2.3.1.21), encoded by CPT1A or CPT1C or CPT1B. PMID 12133002, 4475632, 5810070.
- CoA + malonyl-carnitine <-> L-carnitine + malonyl-CoA in the cytosol. palmitoyl-CoA:L-carnitine O-palmitoyltransferase (EC 2.3.1.21), encoded by CPT1A or CPT1C or CPT1B. PMID 1735445, 1988962, 2355017, 6361812, 7892212.
- CoA + dodecanoylcarnitine <-> lauroyl-CoA + L-carnitine in the cytosol. MAR02602 (EC 2.3.1.21), encoded by CPT1A or CPT1C or CPT1B.
- CoA + tridecanoylcarnitine <-> L-carnitine + tridecanoyl-CoA in the cytosol. MAR02605 (EC 2.3.1.21), encoded by CPT1A or CPT1C or CPT1B.
- CoA + tetradecanoylcarnitine <-> L-carnitine + myristoyl-CoA in the cytosol. MAR02608 (EC 2.3.1.21), encoded by CPT1A or CPT1C or CPT1B.
- (9E)-tetradecenoyl-CoA + L-carnitine <-> CoA + tetradecenoylcarnitine(5) in the cytosol. MAR02611 (EC 2.3.1.21), encoded by CPT1A or CPT1C or CPT1B.
- (7Z)-tetradecenoyl-CoA + L-carnitine <-> CoA + tetradecenoylcarnitine(7) in the cytosol. MAR02614 (EC 2.3.1.21), encoded by CPT1A or CPT1C or CPT1B.
- 5-tetradecenoyl-CoA + L-carnitine <-> CoA + tetradecenoylcarnitine(9) in the cytosol. MAR02620 (EC 2.3.1.21), encoded by CPT1A or CPT1C or CPT1B.
- CoA + pentadecanoylcarnitine <-> L-carnitine + pentadecanoyl-CoA in the cytosol. MAR02623 (EC 2.3.1.21), encoded by CPT1A or CPT1C or CPT1B.
- CoA + L-palmitoylcarnitine <-> L-carnitine + palmitoyl-CoA in the cytosol. palmitoyl-CoA:L-carnitine O-palmitoyltransferase (EC 2.3.1.21), encoded by CPT1A or CPT1C or CPT1B. PMID 1735445, 1988962, 2355017, 6361812, 7892212, 14517221, 9691089, 11790793, 14711372, 11356169, 9344464.
- 7-hexadecenoyl-CoA + L-carnitine <-> CoA + hexadecenoylcarnitine(9) in the cytosol. MAR02633 (EC 2.3.1.21), encoded by CPT1A or CPT1C or CPT1B.
- CoA + palmitoleoyl-carnitine <-> L-carnitine + palmitoleoyl-CoA in the cytosol. palmitoyl-CoA:L-carnitine O-palmitoyltransferase (EC 2.3.1.21), encoded by CPT1A or CPT1C or CPT1B. PMID 1735445, 1988962, 2355017, 6361812, 7892212.
- CoA + heptadecanoylcarnitine <-> heptadecanoyl-CoA + L-carnitine in the cytosol. MAR02642 (EC 2.3.1.21), encoded by CPT1A or CPT1C or CPT1B.
- (10Z)-heptadecenoyl-CoA + L-carnitine <-> CoA + heptadecenoylcarnitine(7) in the cytosol. MAR02648 (EC 2.3.1.21), encoded by CPT1A or CPT1C or CPT1B.
- 9-heptadecenoyl-CoA + L-carnitine <-> CoA + heptadecenoylcarnitine(8) in the cytosol. MAR02651 (EC 2.3.1.21), encoded by CPT1A or CPT1C or CPT1B.
- CoA + stearoylcarnitine <-> L-carnitine + stearoyl-CoA in the cytosol. MAR02654 (EC 2.3.1.21), encoded by CPT1A or CPT1C or CPT1B.
- (13Z)-octadecenoyl-CoA + L-carnitine <-> CoA + octadecenoylcarnitine(5) in the cytosol. MAR02657 (EC 2.3.1.21), encoded by CPT1A or CPT1C or CPT1B.
- CoA + octadecenoylcarnitine(7) <-> cis-vaccenoyl-CoA + L-carnitine in the cytosol. MAR02660 (EC 2.3.1.21), encoded by CPT1A or CPT1C or CPT1B.
- CoA + L-oleoylcarnitine <-> L-carnitine + oleoyl-CoA in the cytosol. MAR02663 (EC 2.3.1.21), encoded by CPT1A or CPT1C or CPT1B. PMID 1735445, 1988962, 2355017, 6361812, 7892212.
- (9E)-octadecenoyl-CoA + L-carnitine <-> (9E)-octadecenoylcarnitine + CoA in the cytosol. MAR02666 (EC 2.3.1.21), encoded by CPT1A or CPT1C or CPT1B.
- (7Z)-octadecenoyl-CoA + L-carnitine <-> CoA + octadecenoylcarnitine(11) in the cytosol. MAR02669 (EC 2.3.1.21), encoded by CPT1A or CPT1C or CPT1B.
- (6Z,9Z)-octadecadienoyl-CoA + L-carnitine <-> (6Z,9Z)-octadecadienoylcarnitine + CoA in the cytosol. MAR02672 (EC 2.3.1.21), encoded by CPT1A or CPT1C or CPT1B.
- CoA + nonadecanoylcarnitine <-> L-carnitine + nonadecanoyl-CoA in the cytosol. MAR02675 (EC 2.3.1.21), encoded by CPT1A or CPT1C or CPT1B.
- CoA + eicosanoylcarnitine <-> eicosanoyl-CoA + L-carnitine in the cytosol. MAR02678 (EC 2.3.1.21), encoded by CPT1A or CPT1C or CPT1B.
- (13Z)-eicosenoyl-CoA + L-carnitine <-> CoA + eicosenoylcarnitine(7) in the cytosol. MAR02681 (EC 2.3.1.21), encoded by CPT1A or CPT1C or CPT1B.
- (11Z)-eicosenoyl-CoA + L-carnitine <-> CoA + eicosenoylcarnitine(9) in the cytosol. MAR02684 (EC 2.3.1.21), encoded by CPT1A or CPT1C or CPT1B.
- 9-eicosenoyl-CoA + L-carnitine <-> CoA + eicosenoylcarnitine(11) in the cytosol. MAR02687 (EC 2.3.1.21), encoded by CPT1A or CPT1C or CPT1B.
- (8Z,11Z)-eicosadienoyl-CoA + L-carnitine <-> (8Z,11Z)-eicosadienoylcarnitine + CoA in the cytosol. MAR02690 (EC 2.3.1.21), encoded by CPT1A or CPT1C or CPT1B.
- (5Z,8Z,11Z)-eicosatrienoyl-CoA + L-carnitine <-> (5Z,8Z,11Z)-eicosatrienoylcarnitine + CoA in the cytosol. MAR02693 (EC 2.3.1.21), encoded by CPT1A or CPT1C or CPT1B.
- CoA + heneicosanoylcarnitine <-> heneicosanoyl-CoA + L-carnitine in the cytosol. MAR02699 (EC 2.3.1.21), encoded by CPT1A or CPT1C or CPT1B.
- CoA + docosanoylcarnitine <-> docosanoyl-CoA + L-carnitine in the cytosol. MAR02702 (EC 2.3.1.21), encoded by CPT1A or CPT1C or CPT1B.
- (13Z)-docosenoyl-CoA + L-carnitine <-> CoA + docosenoylcarnitine in the cytosol. MAR02705 (EC 2.3.1.21), encoded by CPT1A or CPT1C or CPT1B.
- (11Z)-docosenoyl-CoA + L-carnitine <-> CoA + docosenoylcarnitine(11) in the cytosol. MAR02708 (EC 2.3.1.21), encoded by CPT1A or CPT1C or CPT1B.
- CoA + octadecatrienoylcarnitine <-> L-carnitine + linolenoyl-CoA in the cytosol. MAR02711 (EC 2.3.1.21), encoded by CPT1A or CPT1C or CPT1B.
- (6Z,9Z,12Z,15Z)-octadecatetraenoyl-CoA + L-carnitine <-> (6Z,9Z,12Z,15Z)-octadecatetraenoylcarnitine + CoA in the cytosol. MAR02714 (EC 2.3.1.21), encoded by CPT1A or CPT1C or CPT1B.
- (8Z,11Z,14Z,17Z)-eicosatetraenoyl-CoA + L-carnitine <-> (8Z,11Z,14Z,17Z)-eicosatetraenoylcarnitine + CoA in the cytosol. MAR02717 (EC 2.3.1.21), encoded by CPT1A or CPT1C or CPT1B.
- (5Z,8Z,11Z,14Z,17Z)-eicosapentaenoyl-CoA + L-carnitine <-> (5Z,8Z,11Z,14Z,17Z)-eicosapentaenoylcarnitine + CoA in the cytosol. MAR02720 (EC 2.3.1.21), encoded by CPT1A or CPT1C or CPT1B.
- (7Z,10Z,13Z,16Z,19Z)-docosapentaenoyl-CoA + L-carnitine <-> (7Z,10Z,13Z,16Z,19Z)-docosapentaenoylcarnitine + CoA in the cytosol. MAR02726 (EC 2.3.1.21), encoded by CPT1A or CPT1C or CPT1B.
- (4Z,7Z,10Z,13Z,16Z,19Z)-docosahexaenoyl-CoA + L-carnitine <-> CoA + docosahexaenoylcarnitine in the cytosol. MAR02730 (EC 2.3.1.21), encoded by CPT1A or CPT1C or CPT1B.
- (11Z,14Z,17Z)-eicosatrienoyl-CoA + L-carnitine <-> (11Z,14Z,17Z)-eicosatrienoylcarnitine + CoA in the cytosol. MAR02733 (EC 2.3.1.21), encoded by CPT1A or CPT1C or CPT1B.
- 13,16,19-docosatrienoyl-CoA + L-carnitine <-> 13,16,19-docosatrienoylcarnitine + CoA in the cytosol. MAR02736 (EC 2.3.1.21), encoded by CPT1A or CPT1C or CPT1B.
- 10,13,16,19-docosatetraenoyl-CoA + L-carnitine <-> 10,13,16,19-docosatetraenoylcarnitine + CoA in the cytosol. MAR02739 (EC 2.3.1.21), encoded by CPT1A or CPT1C or CPT1B.
- CoA + linoleic-carnitine <-> L-carnitine + linoleoyl-CoA in the cytosol. palmitoyl-CoA:L-carnitine O-palmitoyltransferase (EC 2.3.1.21), encoded by CPT1A or CPT1C or CPT1B. PMID 1735445, 1988962, 2355017, 6361812, 7892212.
- CoA + gamma-linolenoylcarnitine <-> gamma-linolenoyl-CoA + L-carnitine in the cytosol. MAR02746 (EC 2.3.1.21), encoded by CPT1A or CPT1C or CPT1B.
- CoA + eicosatrienoylcarnitine <-> dihomo-gamma-linolenoyl-CoA + L-carnitine in the cytosol. MAR02752 (EC 2.3.1.21), encoded by CPT1A or CPT1C or CPT1B.
- arachidonyl-carnitine + CoA <-> arachidonyl-CoA + L-carnitine in the cytosol. palmitoyl-CoA:L-carnitine O-palmitoyltransferase (EC 2.3.1.21), encoded by CPT1A or CPT1C or CPT1B. PMID 1735445, 1988962, 2355017, 6361812, 7892212.
- (7Z,10Z,13Z,16Z)-docosatetraenoyl-CoA + L-carnitine <-> CoA + ocosatetraenoylcarnitine in the cytosol. MAR02759 (EC 2.3.1.21), encoded by CPT1A or CPT1C or CPT1B.
- (4Z,7Z,10Z,13Z,16Z)-docosapentaenoyl-CoA + L-carnitine <-> (4Z,7Z,10Z,13Z,16Z)-docosapentaenoylcarnitine + CoA in the cytosol. MAR02762 (EC 2.3.1.21), encoded by CPT1A or CPT1C or CPT1B.
- (11Z,14Z)-eicosadienoyl-CoA + L-carnitine <-> CoA + eicosadienoylcarnitine in the cytosol. MAR02768 (EC 2.3.1.21), encoded by CPT1A or CPT1C or CPT1B.
- (13Z,16Z)-docosadienoyl-CoA + L-carnitine <-> (13Z,16Z)-docosadienoylcarnitine + CoA + H+ in the cytosol. MAR02771 (EC 2.3.1.21), encoded by CPT1A or CPT1C or CPT1B.
- 10,13,16-docosatrienoyl-CoA + L-carnitine <-> 10,13,16-docosatrienoylcarnitine + CoA in the cytosol. MAR02774 (EC 2.3.1.21), encoded by CPT1A or CPT1C or CPT1B.
- 12,15,18,21-tetracosatetraenoyl-CoA + L-carnitine <-> 12,15,18,21-tetracosatetraenoylcarnitine + CoA in the cytosol. MAR02877 (EC 2.3.1.21), encoded by CPT1A or CPT1C or CPT1B.
- CoA + L-octanoylcarnitine <-> L-carnitine + octanoyl-CoA in the cytosol. Octanoyl-CoA:L-carnitine O-octanoyltransferase (EC 2.3.1.21), encoded by CPT1A or CPT1C or CPT1B. PMID 1735445, 1988962, 2355017, 6361812, 7892212.
- 4(R),8-dimethyl-nonanoyl-CoA + L-carnitine <-> 4,8-dimethylnonanoylcarnitine + CoA in the cytosol. MAR03521, no gene assigned.
- 2(S),6-dimethyl-heptanoyl-CoA + L-carnitine <-> 2,6-dimethylheptanoyl-carnitine + CoA in the cytosol. MAR08419, no gene assigned.

Subsystem: Carnitine shuttle (cytosolic)